Organism: Escherichia coli
Category: Metabolic

Description:
Phospholipids are membrane components in E. coli. The major phospholipids of E. coli are phosphatidylethanolamine, phosphatidylglycerol and cardiolipin. All phospholipids contain sn-glycerol-3-phosphate esterified with fatty acids at the sn-1 and sn-2 positions. The reaction starts from a glycerone phosphate (dihydroxyacetone phosphate) produced in glycolysis. The glycerone phosphate is transformed to a sn-glycerol 3-phosphate (glycerol 3 phosphate) by NADPH driven glycerol-3-phosphate dehydrogenase. Sn-glycerol 3-phosphate is transformed to a 1-acyl-sn-glycerol 3-phosphate(1-oleyl-2-lyso-phosphatidate , 1-palmitoylglycerol 3-phosphate , 1-stearoyl-sn-glycerol 3-phosphate). This can be achieve by a sn-glycerol-3-phosphate 1-0-acyltransferase that interacts either with a long-chain acyl-CoA or with an acyl-[acp]. The 1-acyl-sn-glycerol 3-phosphate is transformed into a 1,2-diacyl-sn-glycerol 3-phosphate through a 1-acylglycerol-3-phosphate O-acyltransferase. This compound is then converted into a CPD-diacylglycerol through a CTP (phosphatidate cytididyltransferase. CPD-diacylglycerol can be transformed either to a L-1-phosphatidylserine or a L-1-phosphatidylglycerol-phosphate through a phosphatidylserine synthase or a phosphatidylglycerophosphate synthase respectively. The L-1-phosphatidylserine transforms into L-1-phosphatidylethanolamine through a phosphatidylserine decarboxylase, o the other hand L-1-phosphatidylglycerol-phosphate gets transformed into a L-1-phosphatidyl-glycerol through a phosphatidylglycerophosphatase. These 2 products combines produce a cardiolipin and a ethanolamine. The L-1 phosphatidyl-glycerol can also interact with cardiolipin synthase resulting in a glycerol and a cardiolipin.

References:
PMID 26443744

Pathway: Phospholipid Biosynthesis CL(10:0/16:0/16:0/22:1(9Z)) (PW756759)